Generic genome-scale metabolic model of Homo sapiens (QuantitativeBiology/ai-hackathon-humangem): Drug metabolism (part 1 of 3)
Organism: Homo sapiens
572 reactions and 54 genes.

reaction | equation | compartment | EC | gene rule | PMID
uptake of 1-OH-midazolam-glucuronide into hepatocytes | 1'-OH-midazolam-glucuronide [extracellular] <-> 1'-OH-midazolam-glucuronide [cytosol] | several | - | - | 17498391
1HMDGLUCitr | 1'-OH-midazolam-glucuronide [endoplasmic reticulum] <-> 1'-OH-midazolam-glucuronide [cytosol] | several | - | - | -
enoyl-CoA hydratase | 2 CoA + 2 FAD + 2 H2O + 2 NAD+ + 3'-S-hydroxy-pravastatin-CoA -> 2 acetyl-CoA + 2 FADH2 + 2 H+ + 2 NADH + O2 + 3'-S-hydroxy-pravastatin-tetranor-CoA | mitochondria | 1.3.99.-, 4.2.1.17, 1.1.1.211, 2.3.1.16 | ACADVL or HADHA or HADHB | 1680649
3HPVSTETCOAitm | 3'-S-hydroxy-pravastatin-tetranor-CoA [mitochondria] <-> 3'-S-hydroxy-pravastatin-tetranor-CoA [cytosol] | several | - | - | -
3HPVSTETCOAitx | 3'-S-hydroxy-pravastatin-tetranor-CoA [peroxisome] <-> 3'-S-hydroxy-pravastatin-tetranor-CoA [cytosol] | several | - | - | -
3HPVSTEThc | H2O + 3'-S-hydroxy-pravastatin-tetranor-CoA -> CoA + H+ + 3'-S-hydroxy-pravastatin-tetranor | cytosol | - | - | -
efflux of 3-S-hydroxy-pravastatin-tetranor into bile | ATP [cytosol] + H2O [cytosol] + 3'-S-hydroxy-pravastatin-tetranor [cytosol] -> ADP [cytosol] + H+ [cytosol] + Pi [cytosol] + 3'-S-hydroxy-pravastatin-tetranor [extracellular] | several | - | ABCC2 or ABCB11 or ABCG2 | 16714062, 17177112
exit of 3-S-hydroxy-pravastatin-tetranor into hepatic vein | 3'-S-hydroxy-pravastatin-tetranor [cytosol] <-> 3'-S-hydroxy-pravastatin-tetranor [extracellular] | several | - | - | 1680649, 11192473, 9804052, 16714062, 18563955
formation of 3-methoxy-acetaminophen in hepatocytes | SAM + 3-hydroxy-acetaminophen -> H+ + SAH + 3-methoxy-acetaminophen | cytosol | - | - | 6705983, 3936286, 12418493
sulphation of 3-methoxy-acetaminophen in hepatocytes | PAPS + SAH + 3-methoxy-acetaminophen -> PAP + SAM + sulphate-conjugate-3-methoxy-acetaminophen | cytosol | - | - | 1026559, 11215692
PAPitr | PAP [endoplasmic reticulum] <-> PAP [cytosol] | several | - | - | -
efflux of sulphate-conjugate-3-methoxy-acetaminophen into hepatic vein | ATP [cytosol] + H2O [cytosol] + sulphate-conjugate-3-methoxy-acetaminophen [cytosol] -> ADP [cytosol] + H+ [cytosol] + Pi [cytosol] + sulphate-conjugate-3-methoxy-acetaminophen [extracellular] | several | - | - | 1026559, 11215692
3MEACMPitr | 3-methoxy-acetaminophen [cytosol] <-> 3-methoxy-acetaminophen [endoplasmic reticulum] | several | - | - | -
glucuronidation of 3-methoxy-acetaminophen in hepatocytes | SAH + UDP-glucuronate + 3-methoxy-acetaminophen -> SAM + UDP + glucuronide-conjugate of 3-methoxy-acetaminophen | endoplasmic reticulum | 2.4.1.17 | UGT1A6 or UGT1A9 or UGT1A1 | 1026559, 11215692
GLC3MEACPitr | glucuronide-conjugate of 3-methoxy-acetaminophen [cytosol] <-> glucuronide-conjugate of 3-methoxy-acetaminophen [endoplasmic reticulum] | several | - | - | -
efflux of 3-OH-acetaminophen into hepatic vein | ATP [cytosol] + H2O [cytosol] + 3-hydroxy-acetaminophen [cytosol] -> ADP [cytosol] + H+ [cytosol] + Pi [cytosol] + 3-hydroxy-acetaminophen [extracellular] | several | - | - | 1026559, 11215692
cytochrome P450 (3-alpha-iso-pravastatin) | H+ + NADPH + O2 + 3-alpha-iso-pravastatin -> H2O + NADP+ + 5,6-epoxy-3-alpha-iso-pravastatin | endoplasmic reticulum | 1.14.13.- | CYP3A4 | 9929499, 1680649, 9804052, 11192474
56EPPVSitr | 5,6-epoxy-3-alpha-iso-pravastatin [endoplasmic reticulum] <-> 5,6-epoxy-3-alpha-iso-pravastatin [cytosol] | several | - | - | -
efflux of 5,6-epoxy-3-alpha-iso-pravastatin into bile | ATP [cytosol] + H2O [cytosol] + 5,6-epoxy-3-alpha-iso-pravastatin [cytosol] -> ADP [cytosol] + H+ [cytosol] + Pi [cytosol] + 5,6-epoxy-3-alpha-iso-pravastatin [extracellular] | several | - | ABCC2 or ABCB11 or ABCG2 | 16714062, 17177112
exit of 5,6-epoxy-3-alpha-iso-pravastatin into hepatic vein | 5,6-epoxy-3-alpha-iso-pravastatin [cytosol] <-> 5,6-epoxy-3-alpha-iso-pravastatin [extracellular] | several | - | - | 1680649, 11192473, 9804052, 16714062, 18563955
excretion of 5-hydroxy-fluvastatin-glucuronide | 5-hydroxy-fluvastatin-glucuronide [cytosol] <-> 5-hydroxy-fluvastatin-glucuronide [extracellular] | several | - | - | 8104114, 11368292
conversion of 6-beta-carboxy simvastatin lactone to acid form | H2O + 6'-beta-carboxy-simvastatin-lactone form -> H+ + 6'-beta-carboxy-simvastatin-acid form | cytosol | 3.1.1.2 | PON3 | 1976071, 9321523
efflux of 6-beta-carboxy-simvastatin-acid form into bile | ATP [cytosol] + H2O [cytosol] + 6'-beta-carboxy-simvastatin-acid form [cytosol] -> ADP [cytosol] + H+ [cytosol] + Pi [cytosol] + 6'-beta-carboxy-simvastatin-acid form [extracellular] | several | - | - | 19482594, 16321621, 15497697
uptake of 6-beta-hydroxy-lovastatin by hepatocytes | 6'-beta-hydroxy-lovastatin lactone form [extracellular] <-> 6'-beta-hydroxy-lovastatin lactone form [cytosol] | several | - | - | 16714062, 19785645
conversion of lactone form of 6-beta-hydroxy-lovastatin to acid form | H2O + 6'-beta-hydroxy-lovastatin lactone form -> H+ + 6'-beta-hydroxy-lovastatin-acid form | cytosol | 3.1.1.2 | PON3 | 7905377
acid catalyzed rearrangement of 6-beta-hydroxy-lovastatin-acid form | 6'-beta-hydroxy-lovastatin-acid form -> 3'-hydroxy-iso-delta-4',5'-hydroxy acid form of lovastatin | cytosol | - | - | 7905377
release of 3-hydroxy-iso-delta-4,5-hydroxy acid form of lovastatin into bile | ATP [cytosol] + H2O [cytosol] + 3'-hydroxy-iso-delta-4',5'-hydroxy acid form of lovastatin [cytosol] -> ADP [cytosol] + H+ [cytosol] + Pi [cytosol] + 3'-hydroxy-iso-delta-4',5'-hydroxy acid form of lovastatin [extracellular] | several | - | ABCB1 | -
6HLVSTACIDitr | 6'-beta-hydroxy-lovastatin-acid form [endoplasmic reticulum] <-> 6'-beta-hydroxy-lovastatin-acid form [cytosol] | several | - | - | -
6HLVSTitr | 6'-beta-hydroxy-lovastatin lactone form [endoplasmic reticulum] <-> 6'-beta-hydroxy-lovastatin lactone form [cytosol] | several | - | - | -
conversion of 6-beta-hydroxy-methyl simvastatin lactone to acid form | H2O + 6'-beta-hydroxy-methyl-simvastatin-lactone form -> H+ + 6'-beta-hydroxy-methyl-simvastatin-acid form | cytosol | 3.1.1.2 | PON3 | 1976071, 9321523
efflux of 6-beta-hydroxy-methyl-simvastatin-acid into bile | ATP [cytosol] + H2O [cytosol] + 6'-beta-hydroxy-methyl-simvastatin-acid form [cytosol] -> ADP [cytosol] + H+ [cytosol] + Pi [cytosol] + 6'-beta-hydroxy-methyl-simvastatin-acid form [extracellular] | several | - | - | 19482594, 16321621, 15497697
uptake of 6-exomethylene-lovastatin by hepatocytes | 6'-exomethylene-lovastatin lactone form [extracellular] <-> 6'-exomethylene-lovastatin lactone form [cytosol] | several | - | - | 16714062, 19785645
conversion of lactone form of 6-exomethylene-lovastatin to acid form | H2O + 6'-exomethylene-lovastatin lactone form -> H+ + 6'-exomethylene-lovastatin-acid form | cytosol | 3.1.1.2 | PON3 | 9929499, 15772423, 1929403
release of 6-exomethylene-lovastatin-acid form into bile | ATP [cytosol] + H2O [cytosol] + 6'-exomethylene-lovastatin-acid form [cytosol] -> ADP [cytosol] + H+ [cytosol] + Pi [cytosol] + 6'-exomethylene-lovastatin-acid form [extracellular] | several | - | ABCB1 | -
6MELVACIDitr | 6'-exomethylene-lovastatin-acid form [endoplasmic reticulum] <-> 6'-exomethylene-lovastatin-acid form [cytosol] | several | - | - | -
6MELVSTitr | 6'-exomethylene-lovastatin lactone form [endoplasmic reticulum] <-> 6'-exomethylene-lovastatin lactone form [cytosol] | several | - | - | -
excretion of 6-hydroxy-fluvastatin-glucuronide | 6-hydroxy-fluvastatin-glucuronide [cytosol] <-> 6-hydroxy-fluvastatin-glucuronide [extracellular] | several | - | - | 8104114, 11368292
efflux of 6-hydroxy-fluvastatin into bile for excretion into faeces | ATP [cytosol] + H2O [cytosol] + 6-hydroxy-fluvastatin [cytosol] -> ADP [cytosol] + H+ [cytosol] + Pi [cytosol] + 6-hydroxy-fluvastatin [extracellular] | several | - | - | 16046661, 16026004, 11368292
cytochrome P450 (3-alpha-iso-pravastatin) | H+ + NADPH + O2 + 3-alpha-iso-pravastatin -> H2O + NADP+ + 7-hydroxy-3-alpha-iso-pravastatin | endoplasmic reticulum | 1.14.13.- | CYP3A4 | 9929499, 1680649, 9804052, 11192474
7HPVSitr | 7-hydroxy-3-alpha-iso-pravastatin [endoplasmic reticulum] <-> 7-hydroxy-3-alpha-iso-pravastatin [cytosol] | several | - | - | -
efflux of 7-hydroxy-3-alpha-iso-pravastatin into bile | ATP [cytosol] + H2O [cytosol] + 7-hydroxy-3-alpha-iso-pravastatin [cytosol] -> ADP [cytosol] + H+ [cytosol] + Pi [cytosol] + 7-hydroxy-3-alpha-iso-pravastatin [extracellular] | several | - | ABCC2 or ABCB11 or ABCG2 | 16714062, 17177112
exit of 7-hydroxy-3-alpha-iso-pravastatin into hepatic vein | 7-hydroxy-3-alpha-iso-pravastatin [cytosol] <-> 7-hydroxy-3-alpha-iso-pravastatin [extracellular] | several | - | - | 1680649, 11192473, 9804052, 16714062, 18563955
uptake of allopurinol by the enterocytes | H+ [extracellular] + allopurinol [extracellular] -> H+ [cytosol] + allopurinol [cytosol] | several | - | - | 17655371
oxidation of allopurinol to oxypurinol in hepatocytes | H2O + O2 + allopurinol -> H2O2 + oxypurinol | cytosol | 1.17.3.2, 1.2.3.1 | AOX1 or XDH | 17655371
conjugation of oxypurinol to oxypurinol-1-riboside | oxypurinol + udp-ribose -> H+ + UDP + oxypurinol-1-riboside | cytosol | - | - | 17655371
release of oxypurinol-1-riboside into hepatic vein | oxypurinol-1-riboside [cytosol] <-> oxypurinol-1-riboside [extracellular] | several | - | - | 17655371
conjugation of oxypurinol to oxypurinol-7-riboside | oxypurinol + udp-ribose -> H+ + UDP + oxypurinol-7-riboside | cytosol | - | - | 17655371
release of oxypurinol-7-riboside into hepatic vein | oxypurinol-7-riboside [cytosol] <-> oxypurinol-7-riboside [extracellular] | several | - | - | 17655371
uptake of oxypurinol by hepatocytes | oxypurinol [extracellular] <-> oxypurinol [cytosol] | several | - | SLC22A7 | 17655371
release of oxypurinol into portal blood | H+ [cytosol] + oxypurinol [cytosol] <-> H+ [extracellular] + oxypurinol [extracellular] | several | - | - | 17655371
uptake of allopurinol by the hepatocytes | allopurinol [extracellular] <-> allopurinol [cytosol] | several | - | SLC22A7 | 17655371
uptake of allopurinol by the enterocytes | Na+ [extracellular] + allopurinol [extracellular] -> Na+ [cytosol] + allopurinol [cytosol] | several | - | SLC28A2 | 14625347, 17722647
efflux of AM1Ac-cyclosporine into hepatic vein | AM1Ac (cyclosporine) [cytosol] <-> AM1Ac (cyclosporine) [extracellular] | several | - | - | 1788988, 8361996, 8595701, 3276417
efflux of AM1c-glucuronide into bile | ATP [cytosol] + H2O [cytosol] + AM1c-glucuronide (cyclosporine) [cytosol] -> ADP [cytosol] + H+ [cytosol] + Pi [cytosol] + AM1c-glucuronide (cyclosporine) [extracellular] | several | - | - | 8361996, 8595701, 3276417, 1788988
release of S-carboxy ibuprofen glucuronide into hepatic vein | S-carboxy ibuprofen glucuronide [cytosol] <-> S-carboxy ibuprofen glucuronide [extracellular] | several | - | - | 9515184
hydrolysis of cerivastatin-M31 (lactone) to M23 | H2O + cerivastatin-M31 -> H+ + cerivastatin-M23 | cytosol | - | - | 9172950, 11950779, 15801541
efflux of cerivastatin-M23 into bile | ATP [cytosol] + H2O [cytosol] + cerivastatin-M23 [cytosol] -> ADP [cytosol] + H+ [cytosol] + Pi [cytosol] + cerivastatin-M23 [extracellular] | several | 7.6.2.2 | ABCG2 | -
exit of cerivastatin-M23 into hepatic vein | cerivastatin-M23 [cytosol] <-> cerivastatin-M23 [extracellular] | several | - | - | 10976657
exit of deoxy-fluvastatin-dinor into hepatic vein for excretion in urine | deoxy-fluvastatin-dinor [cytosol] <-> deoxy-fluvastatin-dinor [extracellular] | several | - | - | 8104114, 11368292
efflux of N-desisopropyl-fluvastatin into bile for excretion into faeces | ATP [cytosol] + H2O [cytosol] + N-desisopropyl-fluvastatin [cytosol] -> ADP [cytosol] + H+ [cytosol] + Pi [cytosol] + N-desisopropyl-fluvastatin [extracellular] | several | - | - | 16046661, 16026004, 11368292
efflux of 31-O-Desmethyl,19-Hydroxy,37, 39-Epoxy-tacrolimus into bile | ATP [cytosol] + H2O [cytosol] + 31-O-Desmethyl,19-Hydroxy,37, 39-Epoxy-tacrolimus [cytosol] -> ADP [cytosol] + H+ [cytosol] + Pi [cytosol] + 31-O-Desmethyl,19-Hydroxy,37, 39-Epoxy-tacrolimus [extracellular] | several | - | - | 10348790, 17965516, 12190331, 7534100
exit of 31-O-Desmethyl,19-Hydroxy,37, 39-Epoxy-tacrolimus into hepatic vein | 31-O-Desmethyl,19-Hydroxy,37, 39-Epoxy-tacrolimus [cytosol] -> 31-O-Desmethyl,19-Hydroxy,37, 39-Epoxy-tacrolimus [extracellular] | several | - | - | 10348790, 17965516, 12190331, 7534100
excretion of des-isopropyl-dihydro-fluvastatin... | des-isopropyl-dihydro-fluvastatin-tetranor-glucuronide [cytosol] <-> des-isopropyl-dihydro-fluvastatin-tetranor-glucuronide [extracellular] | several | - | - | 8104114, 11368292
excretion of des-isopropyl-dihydro-fluvastatin-tetranor | des-isopropyl-dihydro-fluvastatin-tetranor [cytosol] <-> des-isopropyl-dihydro-fluvastatin-tetranor [extracellular] | several | - | - | 8104114, 11368292
efflux of glucuronide-conjugate of 3-methoxy-acetaminophen into hepatic vein | ATP [cytosol] + H2O [cytosol] + glucuronide-conjugate of 3-methoxy-acetaminophen [cytosol] -> ADP [cytosol] + H+ [cytosol] + Pi [cytosol] + glucuronide-conjugate of 3-methoxy-acetaminophen [extracellular] | several | - | - | 1026559, 11215692
efflux of glucuronide-thiomethyl-acetaminophen conjugate into hepatic vein | ATP [cytosol] + H2O [cytosol] + glucuronide-thiomethyl-acetaminophen conjugate [cytosol] -> ADP [cytosol] + H+ [cytosol] + Pi [cytosol] + glucuronide-thiomethyl-acetaminophen conjugate [extracellular] | several | - | - | 1026559, 11215692
uptake of ibuprofen-R into hepatocytes | urate [cytosol] + ibuprofen-R [extracellular] <-> urate [extracellular] + ibuprofen-R [cytosol] | several | - | - | 9918568, 21389119, 10462545, 18309312, 12883891
uptake of ibuprofen-S into hepatocytes | urate [cytosol] + ibuprofen-S [extracellular] <-> urate [extracellular] + ibuprofen-S [cytosol] | several | - | - | 9918568, 21389119, 10462545, 18309312, 12883891
biliary excretion of ibuprofen from hepatocytes | ATP [cytosol] + H2O [cytosol] + ibuprofen-S [cytosol] -> ADP [cytosol] + H+ [cytosol] + Pi [cytosol] + ibuprofen-S [extracellular] | several | - | - | 20032540
passive diffusion of ibuprofen_S | ibuprofen-S [extracellular] <-> ibuprofen-S [cytosol] | several | - | - | 20726987
IBUP_Sitr | ibuprofen-S [cytosol] <-> ibuprofen-S [endoplasmic reticulum] | several | - | - | -
glucuronidation of ibuprofen in hepatocytes | UDP-glucuronate + ibuprofen-S -> UDP + ibuprofen acyl glucuronide | endoplasmic reticulum | 2.4.1.17 | UGT2B7 or UGT1A9 or UGT1A3 | 21862693, 11154740, 10836148, 20926620
IBUPGLUCitr | ibuprofen acyl glucuronide [endoplasmic reticulum] <-> ibuprofen acyl glucuronide [cytosol] | several | - | - | -
uptake of ibuprofen acyl glucuronide into hepatocytes | ibuprofen acyl glucuronide [extracellular] <-> ibuprofen acyl glucuronide [cytosol] | several | - | - | -
release of iboprofen acyl glucuronides into the portal blood | ATP [cytosol] + H2O [cytosol] + ibuprofen acyl glucuronide [cytosol] -> ADP [cytosol] + H+ [cytosol] + Pi [cytosol] + ibuprofen acyl glucuronide [extracellular] | several | - | - | 19889793
oxidation of S-ibuprofen to 1-hydroxy ibuprofen | H+ + NADPH + O2 + ibuprofen-S -> 1-hydroxy S-ibuprofen + H2O + NADP+ | endoplasmic reticulum | 1.14.13.- | CYP2C9 | 12296989
glucuronidation of 1-hydroxy ibuprofen | 1-hydroxy S-ibuprofen + UDP-glucuronate -> 1-hydroxy S-ibuprofen-glucuronide + UDP | endoplasmic reticulum | 2.4.1.17 | UGT2B7 or UGT1A9 or UGT1A3 | 9515184
1HIBUPGLUitr | 1-hydroxy S-ibuprofen-glucuronide [endoplasmic reticulum] <-> 1-hydroxy S-ibuprofen-glucuronide [cytosol] | several | - | - | -
release of 1-hydroxy S-ibuprofen-glucuronide into hepatic vein | 1-hydroxy S-ibuprofen-glucuronide [cytosol] <-> 1-hydroxy S-ibuprofen-glucuronide [extracellular] | several | - | - | 9515184
1HIBUP_Sitr | 1-hydroxy S-ibuprofen [endoplasmic reticulum] <-> 1-hydroxy S-ibuprofen [cytosol] | several | - | - | -
release of 1-hydroxy-ibuprofen into hepatic vein | 1-hydroxy S-ibuprofen [cytosol] <-> 1-hydroxy S-ibuprofen [extracellular] | several | - | - | 9515184
oxidation of S-ibuprofen to 2-hydroxy-ibuprofen in heaptocytes | H+ + NADPH + O2 + ibuprofen-S -> H2O + NADP+ + 2-hydroxy-S-ibuprofen | endoplasmic reticulum | 1.14.13.-, 1.14.14.1 | CYP2C9 or CYP2C8 or CYP3A4 or CYP2C19 | 9296349, 12296989, 18787056
glucuronidation of S-2-hydroxy ibuprofen | UDP-glucuronate + 2-hydroxy-S-ibuprofen -> UDP + 2-hydroxy S-ibuprofen-glucuronide | endoplasmic reticulum | 2.4.1.17 | UGT2B7 or UGT1A9 or UGT1A3 | 9515184
2HIBUPGLUC_Sitr | 2-hydroxy S-ibuprofen-glucuronide [endoplasmic reticulum] <-> 2-hydroxy S-ibuprofen-glucuronide [cytosol] | several | - | - | -
release of 2-hydroxy S-ibuprofen-glucuronide into hepatic vein | 2-hydroxy S-ibuprofen-glucuronide [cytosol] <-> 2-hydroxy S-ibuprofen-glucuronide [extracellular] | several | - | - | 9515184
2HIBUP_Sitr | 2-hydroxy-S-ibuprofen [endoplasmic reticulum] <-> 2-hydroxy-S-ibuprofen [cytosol] | several | - | - | -
release of S-2-hydroxy-ibuprofen into hepatic vein | 2-hydroxy-S-ibuprofen [cytosol] <-> 2-hydroxy-S-ibuprofen [extracellular] | several | - | - | 9515184
oxidation of S-ibuprofen to 3-hydroxy-ibuprofen in heaptocytes | H+ + NADPH + O2 + ibuprofen-S -> H2O + NADP+ + 3-hydroxy S-ibuprofen | endoplasmic reticulum | 1.14.13.-, 1.14.14.1 | CYP2C9 or CYP2C8 or CYP3A4 or CYP2C19 | 9296349, 18787056
glucuronidation of S-3-hydroxy ibuprofen | UDP-glucuronate + 3-hydroxy S-ibuprofen -> UDP + 3-hydroxy S-ibuprofen-glucuronide | endoplasmic reticulum | 2.4.1.17 | UGT2B7 or UGT1A9 or UGT1A3 | 9515184
3HIBUPGLUC_Sitr | 3-hydroxy S-ibuprofen-glucuronide [endoplasmic reticulum] <-> 3-hydroxy S-ibuprofen-glucuronide [cytosol] | several | - | - | -
release of 3-hydroxy S-ibuprofen-glucuronide into hepatic vein | 3-hydroxy S-ibuprofen-glucuronide [cytosol] <-> 3-hydroxy S-ibuprofen-glucuronide [extracellular] | several | - | - | 9515184
3HIBUP_Sitr | 3-hydroxy S-ibuprofen [endoplasmic reticulum] <-> 3-hydroxy S-ibuprofen [cytosol] | several | - | - | -
release of S-3-hydroxy-ibuprofen into hepatic vein | 3-hydroxy S-ibuprofen [cytosol] <-> 3-hydroxy S-ibuprofen [extracellular] | several | - | - | 9515184
oxidation of S-3-hydroxy ibuprofen to S-carboxy ibuprofen | O2 + 3-hydroxy S-ibuprofen -> H+ + H2O + S-carboxy ibuprofen | cytosol | 1.14.13.- | CYP2C9 | 9515184, 12296989, 9296349
release of S-carboxy ibuprofen into hepatic vein | S-carboxy ibuprofen [cytosol] <-> S-carboxy ibuprofen [extracellular] | several | - | - | 9515184
CARIBUP_Sitr | S-carboxy ibuprofen [cytosol] <-> S-carboxy ibuprofen [endoplasmic reticulum] | several | - | - | -
glucuronidation of S-carboxy ibuprofen | UDP-glucuronate + S-carboxy ibuprofen -> UDP + S-carboxy ibuprofen glucuronide | endoplasmic reticulum | 2.4.1.17 | UGT2B7 or UGT1A9 or UGT1A3 | 9515184
CARIBUPGLU_Sitr | S-carboxy ibuprofen glucuronide [cytosol] <-> S-carboxy ibuprofen glucuronide [endoplasmic reticulum] | several | - | - | -
thioesterification of ibuprofen_R in hepatocytes | ATP + CoA + ibuprofen-R -> AMP + PPi + ibuprofen-CoA-R form | cytosol | 6.2.1.3 | ACSL1 | 10725307, 1859831, 8381432, 18988084
chiral conversion of R to S form of iburpofen in hepatocytes | ibuprofen-CoA-R form <-> ibuprofen-CoA-S form | cytosol | 5.1.99.4 | AMACR | 8381432, 19949916
hydrolysis of ibuprofen-CoA in hepatocytes | H2O + ibuprofen-CoA-S form -> CoA + H+ + ibuprofen-S | cytosol | 3.1.2.2, 3.1.2.27, 3.1.2.- | ACOT8 or ACOT2 or ACOT11 or ACOT4 | 9299485
taurine conjugation of S-ibuprofen | taurine + ibuprofen-CoA-S form -> CoA + H+ + taurine conjugate of S-ibuprofen | cytosol | - | - | -
release of taurine conjugate of S-ibuprofen into hepatic vein | taurine conjugate of S-ibuprofen [cytosol] <-> taurine conjugate of S-ibuprofen [extracellular] | several | - | - | 9515184
passive diffusion of ibuprofen_R | ibuprofen-R [extracellular] <-> ibuprofen-R [cytosol] | several | - | - | 20726987
IBUP_Ritr | ibuprofen-R [cytosol] <-> ibuprofen-R [endoplasmic reticulum] | several | - | - | -
oxidation of R-ibuprofen to 2-hydroxy-ibuprofen in heaptocytes | H+ + NADPH + O2 + ibuprofen-R -> H2O + NADP+ + 2-hydroxy-R-ibuprofen | endoplasmic reticulum | 1.14.13.-, 1.14.14.1 | CYP2C9 or CYP2C8 or CYP3A4 or CYP2C19 | 9296349, 18787056
2HIBUP_Ritr | 2-hydroxy-R-ibuprofen [endoplasmic reticulum] <-> 2-hydroxy-R-ibuprofen [cytosol] | several | - | - | -
release of R-2-hydroxy-ibuprofen into hepatic vein | 2-hydroxy-R-ibuprofen [cytosol] <-> 2-hydroxy-R-ibuprofen [extracellular] | several | - | - | 9515184
oxidation of R-ibuprofen to 3-hydroxy-ibuprofen in heaptocytes | H+ + NADPH + O2 + ibuprofen-R -> H2O + NADP+ + 3-hydroxy R-ibuprofen | endoplasmic reticulum | 1.14.13.-, 1.14.14.1 | CYP2C9 or CYP2C8 or CYP3A4 or CYP2C19 | 9296349, 18787056
3HIBUP_Ritr | 3-hydroxy R-ibuprofen [endoplasmic reticulum] <-> 3-hydroxy R-ibuprofen [cytosol] | several | - | - | -
release of R-3-hydroxy-ibuprofen into hepatic vein | 3-hydroxy R-ibuprofen [cytosol] <-> 3-hydroxy R-ibuprofen [extracellular] | several | - | - | 9515184
oxidation of R-3-hydroxy ibuprofen to R-carboxy ibuprofen | O2 + 3-hydroxy R-ibuprofen -> H+ + H2O + R-carboxy ibuprofen | cytosol | 1.14.13.- | CYP2C9 | 9515184, 12296989, 9296349
release of R-carboxy ibuprofen into hepatic vein | R-carboxy ibuprofen [cytosol] <-> R-carboxy ibuprofen [extracellular] | several | - | - | 9515184
uptake of Losartan-E3174 into hepatocytes via diffusion | Losartan-E3174/ losartan-M6 [extracellular] <-> Losartan-E3174/ losartan-M6 [cytosol] | several | - | - | 16029066
uptake of Losartan-E3174 into hepatocytes | chloride [cytosol] + Losartan-E3174/ losartan-M6 [extracellular] <-> chloride [extracellular] + Losartan-E3174/ losartan-M6 [cytosol] | several | - | - | 12024214
uptake of Losartan-N2-glucuronide / Losartan-M7 into hepatocytes | chloride [cytosol] + Losartan-N2-glucuronide / Losartan-M7 [extracellular] <-> chloride [extracellular] + Losartan-N2-glucuronide / Losartan-M7 [cytosol] | several | - | - | 12024214
uptake of losartan via antiport into enterocytes | chloride [cytosol] + Losartan [extracellular] <-> chloride [extracellular] + Losartan [cytosol] | several | - | - | 12024214
efflux of Torasemide-M1 into hepatic vein | chloride [extracellular] + Torasemide-M1 [cytosol] <-> chloride [cytosol] + Torasemide-M1 [extracellular] | several | - | - | 9474471
efflux of Torasemide-M3 into hepatic vein | chloride [extracellular] + Torasemide-M3 [cytosol] <-> chloride [cytosol] + Torasemide-M3 [extracellular] | several | - | - | 9474471
efflux of Torasemide-M5 into hepatic vein | chloride [extracellular] + Torasemide-M5 [cytosol] <-> chloride [cytosol] + Torasemide-M5 [extracellular] | several | - | - | 9474471
efflux of Torasemide into hepatic vein | chloride [extracellular] + Torasemide [cytosol] <-> chloride [cytosol] + Torasemide [extracellular] | several | - | - | 9474471
uptake of torasemide into enterocytes via antiport | HCO3- [cytosol] + Torasemide [extracellular] <-> HCO3- [extracellular] + Torasemide [cytosol] | several | - | - | -
uptake of 2-hydroxy-atorvastatin-acid into hepatocytes | HCO3- [cytosol] + 2-hydroxy-atorvastatin-acid / ortho-hydroxy-atorvastatin acid [extracellular] <-> HCO3- [extracellular] + 2-hydroxy-atorvastatin-acid / ortho-hydroxy-atorvastatin acid [cytosol] | several | - | SLCO1B1 or SLCO2B1 | -
uptake of 2-hydroxy-atorvastatin-lactone into hepatocytes | HCO3- [cytosol] + 2-hydroxy-atorvastatin-lactone / ortho-hydroxy-atorvastatin lactone [extracellular] <-> HCO3- [extracellular] + 2-hydroxy-atorvastatin-lactone / ortho-hydroxy-atorvastatin lactone [cytosol] | several | - | SLCO1B1 or SLCO2B1 | -
uptake of 3-alpha-5-beta-dihydroxy pravastatin by hepatocytes | HCO3- [cytosol] + 3'-alpha,5'beta-dihydroxy-pravastatin / 3'-alpha5'beta6'beta-trihydroxy pravastatin [extracellular] <-> HCO3- [extracellular] + 3'-alpha,5'beta-dihydroxy-pravastatin / 3'-alpha5'beta6'beta-trihydroxy pravastatin [cytosol] | several | - | SLCO1B1 or SLCO2B1 | 17177112
uptake of 3-hydroxy pravastatin by hepatocytes | HCO3- [cytosol] + 3'-S-hydroxy-pravastatin [extracellular] <-> HCO3- [extracellular] + 3'-S-hydroxy-pravastatin [cytosol] | several | - | SLCO1B1 or SLCO2B1 | 17177112
uptake of 3-alpha-iso-pravastatin by hepatocytes | HCO3- [cytosol] + 3-alpha-iso-pravastatin [extracellular] <-> HCO3- [extracellular] + 3-alpha-iso-pravastatin [cytosol] | several | - | SLCO1B1 or SLCO2B1 | 17177112
uptake of 4-hydroxy-atorvastatin-acid into hepatocytes | HCO3- [cytosol] + 4-hydroxy-atorvastatin-acid / para-hydroxy-atorvastatin acid [extracellular] <-> HCO3- [extracellular] + 4-hydroxy-atorvastatin-acid / para-hydroxy-atorvastatin acid [cytosol] | several | - | SLCO1B1 or SLCO2B1 | -
uptake of 4-hydroxy-atorvastatin-lactone into hepatocytes | HCO3- [cytosol] + 4-hydroxy-atorvastatin-lactone / para-hydroxy-atorvastatin lactone [extracellular] <-> HCO3- [extracellular] + 4-hydroxy-atorvastatin-lactone / para-hydroxy-atorvastatin lactone [cytosol] | several | - | SLCO1B1 or SLCO2B1 | -
uptake of 6-epi-pravastatin by hepatocytes | HCO3- [cytosol] + 6-epipravastatin [extracellular] <-> HCO3- [extracellular] + 6-epipravastatin [cytosol] | several | - | SLCO1B1 or SLCO2B1 | 17177112
uptake of atorvastatin by enterocytes | HCO3- [cytosol] + atorvastatin-acid [extracellular] <-> HCO3- [extracellular] + atorvastatin-acid [cytosol] | several | - | SLCO2B1 | -
uptake of atorvastatin-lactone into hepatocytes | HCO3- [cytosol] + atorvastatin-lactone [extracellular] <-> HCO3- [extracellular] + atorvastatin-lactone [cytosol] | several | - | SLCO1B1 or SLCO2B1 | -
cerivastatin uptake by hepatocytes | HCO3- [cytosol] + cerivastatin [extracellular] <-> HCO3- [extracellular] + cerivastatin [cytosol] | several | - | SLCO1B1 | -
uptake of fluvastatin by enterocytes | HCO3- [cytosol] + fluvastatin [extracellular] <-> HCO3- [extracellular] + fluvastatin [cytosol] | several | - | SLCO2B1 | -
uptake of pitavastatin by enterocytes | HCO3- [cytosol] + pitavastatin [extracellular] <-> HCO3- [extracellular] + pitavastatin [cytosol] | several | - | SLCO1A2 or SLCO2B1 | -
uptake of pravastatin by enterocytes | HCO3- [cytosol] + pravastatin [extracellular] <-> HCO3- [extracellular] + pravastatin [cytosol] | several | - | SLCO2B1 | 12724351
uptake of rosuvastatin by enterocytes | HCO3- [cytosol] + rosuvastatin [extracellular] <-> HCO3- [extracellular] + rosuvastatin [cytosol] | several | - | SLCO1A2 or SLCO2B1 | -
uptake of simvastatin by hepatocytes | HCO3- [cytosol] + simvastatin lactone form [extracellular] <-> HCO3- [extracellular] + simvastatin lactone form [cytosol] | several | - | SLCO1B1 | 21245207, 19785645, 21942630
efflux of simvastatin by P-gp from the enterocytes into lumen | ATP [cytosol] + H2O [cytosol] + simvastatin lactone form [cytosol] -> ADP [cytosol] + H+ [cytosol] + Pi [cytosol] + simvastatin lactone form [extracellular] | several | 7.6.2.2 | ABCB1 | 15616150
uptake of simvastatin by enterocytes | simvastatin lactone form [extracellular] <-> simvastatin lactone form [cytosol] | several | - | - | 16714062
conversion of simvastatin pro-drug to active form | H2O + simvastatin lactone form -> H+ + simvastatin dihydroxy acid form | cytosol | 3.1.1.2 | PON3 | 1976071, 9321523, 1971563, 11950779
efflux of simvastatin dihydroxy acid form into bile | ATP [cytosol] + H2O [cytosol] + simvastatin dihydroxy acid form [cytosol] -> ADP [cytosol] + H+ [cytosol] + Pi [cytosol] + simvastatin dihydroxy acid form [extracellular] | several | - | ABCB1 | 19482594, 16321621, 15497697
efflux of simvastatin dihydroxy acid form into hepatic vein | simvastatin dihydroxy acid form [cytosol] <-> simvastatin dihydroxy acid form [extracellular] | several | - | - | 1971563
conversion of open acid form to lactone form of simvastatin | ATP + simvastatin dihydroxy acid form -> AMP + PPi + simvastatin lactone form | cytosol | - | - | 11950779
SMVitr | simvastatin lactone form [cytosol] <-> simvastatin lactone form [endoplasmic reticulum] | several | - | - | -
formation of 3,5-dihydrodoil simvastatin | H+ + NADPH + O2 + simvastatin lactone form -> NADP+ + 3',5'-dihydrodiol-simvastatin-lactone form | endoplasmic reticulum | 1.14.13.-, 1.14.14.1 | CYP2D6 or CYP3A5 or CYP2C8 or CYP3A4 | 9321523
35DSMVitr | 3',5'-dihydrodiol-simvastatin-lactone form [endoplasmic reticulum] <-> 3',5'-dihydrodiol-simvastatin-lactone form [cytosol] | several | - | - | -
efflux of 3,5-dihydrodiol-simvastatin-lactone form into bile | ATP [cytosol] + H2O [cytosol] + 3',5'-dihydrodiol-simvastatin-lactone form [cytosol] -> ADP [cytosol] + H+ [cytosol] + Pi [cytosol] + 3',5'-dihydrodiol-simvastatin-lactone form [extracellular] | several | - | - | 19482594, 16321621, 15497697
oxidation of simvastatin to 6-beta-hydroxy simvastatin | H+ + NADPH + O2 + simvastatin lactone form -> H2O + NADP+ + 6'-beta-hydroxy simvastatin lactone | endoplasmic reticulum | 1.14.13.-, 1.14.14.1 | CYP2D6 or CYP3A5 or CYP2C8 or CYP3A4 | 9321523, 9804052, 1976071, 1971563, 15998357, 9217719, 16388406
cytochrome P450 | 6'-beta-hydroxy simvastatin lactone -> 3'-hydroxy-simvastatin-lactone form | endoplasmic reticulum | 1.14.13.-, 1.14.14.1 | CYP2D6 or CYP3A5 or CYP2C8 or CYP3A4 | 9321523, 9804052, 1976071, 1971563, 15998357, 9217719, 16388406
3HSMVitr | 3'-hydroxy-simvastatin-lactone form [endoplasmic reticulum] <-> 3'-hydroxy-simvastatin-lactone form [cytosol] | several | - | - | -
conversion of 3-hydroxy simvastatin lactone to acid form | H2O + 3'-hydroxy-simvastatin-lactone form -> H+ + 3'-hydroxy-simvastatin-acid form | cytosol | 3.1.1.2 | PON3 | 1976071, 9321523
efflux of 3-hydroxy-simvastatin-acid form into bile | ATP [cytosol] + H2O [cytosol] + 3'-hydroxy-simvastatin-acid form [cytosol] -> ADP [cytosol] + H+ [cytosol] + Pi [cytosol] + 3'-hydroxy-simvastatin-acid form [extracellular] | several | - | - | 19482594, 16321621, 15497697
6HSMVitr | 6'-beta-hydroxy simvastatin lactone [endoplasmic reticulum] <-> 6'-beta-hydroxy simvastatin lactone [cytosol] | several | - | - | -
conversion of 6-beta-hydroxy simvastatin lactone to acid form | H2O + 6'-beta-hydroxy simvastatin lactone -> H+ + 6'-beta-hydroxy simvastatin acid | cytosol | 3.1.1.2 | PON3 | 1976071, 9321523
efflux of 6-beta-hydroxy simvastatin acid into bile | ATP [cytosol] + H2O [cytosol] + 6'-beta-hydroxy simvastatin acid [cytosol] -> ADP [cytosol] + H+ [cytosol] + Pi [cytosol] + 6'-beta-hydroxy simvastatin acid [extracellular] | several | - | - | 19482594, 16321621, 15497697
oxidation of simvastatin to 6-exomethylene lactone form | H+ + NADPH + O2 + simvastatin lactone form -> 2 H2O + NADP+ + 6'-exomethylene-simvastatin-lactone form | endoplasmic reticulum | 1.14.13.-, 1.14.14.1 | CYP2D6 or CYP3A5 or CYP2C8 or CYP3A4 | 9321523, 9804052, 1976071, 1971563, 15998357, 9217719, 16388406
cytochrome P450 | NADPH + 2 O2 + 6'-exomethylene-simvastatin-lactone form -> H2O2 + NADP+ + 6'-beta-carboxy-simvastatin-lactone form | endoplasmic reticulum | 1.14.13.-, 1.14.14.1 | CYP2D6 or CYP3A5 or CYP2C8 or CYP3A4 | 9321523, 9804052, 1976071, 1971563, 15998357, 9217719, 16388406
6CSMVitr | 6'-beta-carboxy-simvastatin-lactone form [cytosol] <-> 6'-beta-carboxy-simvastatin-lactone form [endoplasmic reticulum] | several | - | - | -
oxidation of 6-exomethylene simvastatin to 6-beta-hydroxy methyl simvastatin | H+ + H2O + NADPH + O2 + 6'-exomethylene-simvastatin-lactone form -> H2O2 + NADP+ + 6'-beta-hydroxy-methyl-simvastatin-lactone form | endoplasmic reticulum | 1.14.13.-, 1.14.14.1 | CYP2D6 or CYP3A5 or CYP2C8 or CYP3A4 | 9321523, 9804052, 1976071, 1971563, 15998357, 9217719, 16388406
6HMSMVitr | 6'-beta-hydroxy-methyl-simvastatin-lactone form [cytosol] <-> 6'-beta-hydroxy-methyl-simvastatin-lactone form [endoplasmic reticulum] | several | - | - | -
SMVACIDitr | simvastatin dihydroxy acid form [cytosol] <-> simvastatin dihydroxy acid form [endoplasmic reticulum] | several | - | - | -
glucuronidation of the open acid form of simvastatin | UDP-glucuronate + simvastatin dihydroxy acid form -> UDP + simvastatin-acyl-glucuronide | endoplasmic reticulum | 2.4.1.17 | UGT1A1 or UGT1A3 | 11950779
beta-glucuronidase | H2O + simvastatin-acyl-glucuronide -> glucuronate + H+ + simvastatin dihydroxy acid form | endoplasmic reticulum | 3.2.1.31 | - | 11950779
spontaneous conversion of glucuronide to lactone form of simvastatin | simvastatin-acyl-glucuronide -> glucuronate + simvastatin lactone form | endoplasmic reticulum | - | - | 11950779
efflux of rosuvastatin by BCRP from the enterocytes into lumen | ATP [cytosol] + H2O [cytosol] + rosuvastatin [cytosol] -> ADP [cytosol] + H+ [cytosol] + Pi [cytosol] + rosuvastatin [extracellular] | several | 7.6.2.2 | ABCG2 | -
exit of rosuvastatin into hepatic vein | rosuvastatin [cytosol] <-> rosuvastatin [extracellular] | several | - | - | 11256847, 14693307
RSVitr | rosuvastatin [cytosol] <-> rosuvastatin [endoplasmic reticulum] | several | - | - | -
demethylation of rosuvastatin in hepatocytes | H+ + NADPH + O2 + rosuvastatin -> formaldehyde + H2O + NADP+ + N-desmethyl-rosuvastatin | endoplasmic reticulum | 1.14.13.- | CYP2C9 or CYP2C19 | 14693307, 11256847, 22108655
NDERSVitr | N-desmethyl-rosuvastatin [cytosol] <-> N-desmethyl-rosuvastatin [endoplasmic reticulum] | several | - | - | -
glucuronidation of rosuvastatin in hepatocytes | UDP-glucuronate + rosuvastatin -> UDP + rosuvastatin-glucuronide | endoplasmic reticulum | - | UGT1A1 or UGT1A3 or UGT2B7 | 14693307, 11256847, 22108655, 26412035
spontaneous conversion to rosuvastatin-5S-lactone in hepatocytes | rosuvastatin-glucuronide -> glucuronate + rosuvastatin-5S-lactone | endoplasmic reticulum | - | - | 14693307, 11256847, 22108655, 11950779, 15801541
RSVLACitr | rosuvastatin-5S-lactone [cytosol] <-> rosuvastatin-5S-lactone [endoplasmic reticulum] | several | - | - | -
beta-glucuronidase of rosuvastatin-glucuronide in hepatocytes | H2O + rosuvastatin-glucuronide -> glucuronate + H+ + rosuvastatin | endoplasmic reticulum | - | - | 14693307, 11256847, 22108655, 11950779, 15801541
isomerization of pravastatin to 3-alpha-iso-pravastatin in hepatocytes | pravastatin -> 3-alpha-iso-pravastatin | cytosol | - | - | 9929499, 1680649, 11192473, 9804052
efflux of 3-alpha-iso-pravastatin into bile | ATP [cytosol] + H2O [cytosol] + 3-alpha-iso-pravastatin [cytosol] -> ADP [cytosol] + H+ [cytosol] + Pi [cytosol] + 3-alpha-iso-pravastatin [extracellular] | several | - | ABCC2 or ABCB11 or ABCG2 | 16714062, 17177112
3-alpha-iso-pravastatin exit into portal blood | 3-alpha-iso-pravastatin [cytosol] <-> 3-alpha-iso-pravastatin [extracellular] | several | - | - | 11192473
3ISPVSitr | 3-alpha-iso-pravastatin [endoplasmic reticulum] <-> 3-alpha-iso-pravastatin [cytosol] | several | - | - | -
isomerization of pravastatin to 6-epi-pravastatin in hepatocytes | pravastatin -> 6-epipravastatin | cytosol | - | - | 9929499, 1680649, 11192473, 9804052
efflux of 6-epipravastatin into bile | ATP [cytosol] + H2O [cytosol] + 6-epipravastatin [cytosol] -> ADP [cytosol] + H+ [cytosol] + Pi [cytosol] + 6-epipravastatin [extracellular] | several | - | ABCC2 or ABCB11 or ABCG2 | 16714062, 17177112
6-epi-pravastatin exit into portal blood | 6-epipravastatin [cytosol] <-> 6-epipravastatin [extracellular] | several | - | - | 11192473
pravastatin efflux into lumen for excretion into feces | ATP [cytosol] + H2O [cytosol] + pravastatin [cytosol] -> ADP [cytosol] + H+ [cytosol] + Pi [cytosol] + pravastatin [extracellular] | several | - | ABCC2 or ABCG2 | 17177112
uptake of pravastatin by enterocytes via proton coupled mechanism | H+ [extracellular] + pravastatin [extracellular] <-> H+ [cytosol] + pravastatin [cytosol] | several | - | - | 11192473, 1680649, 11192473
pravastatin exit into portal blood | pravastatin [cytosol] <-> pravastatin [extracellular] | several | - | - | 11192473
PVSitr | pravastatin [cytosol] <-> pravastatin [endoplasmic reticulum] | several | - | - | -
conversion of pravastatin to 3-alpha-5-beta-dihydroxy pravastatin in entercoytes | 2 H+ + 2 NADPH + 2 O2 + pravastatin -> 2 H2O + 2 NADP+ + 3'-alpha,5'beta-dihydroxy-pravastatin / 3'-alpha5'beta6'beta-trihydroxy pravastatin | endoplasmic reticulum | 1.14.13.- | CYP3A4 | 9929499, 1680649, 9804052, 11192473
35DHPVSitr | 3'-alpha,5'beta-dihydroxy-pravastatin / 3'-alpha5'beta6'beta-trihydroxy pravastatin [endoplasmic reticulum] <-> 3'-alpha,5'beta-dihydroxy-pravastatin / 3'-alpha5'beta6'beta-trihydroxy pravastatin [cytosol] | several | - | - | -
3-alpha-5-beta-dihydroxy pravastatin exit into portal blood | 3'-alpha,5'beta-dihydroxy-pravastatin / 3'-alpha5'beta6'beta-trihydroxy pravastatin [cytosol] <-> 3'-alpha,5'beta-dihydroxy-pravastatin / 3'-alpha5'beta6'beta-trihydroxy pravastatin [extracellular] | several | - | - | 11192473